2026093.4 (emmamglass/bacterialvaginosis_interactions): Arginine and proline metabolism
Organism: Bifidobacteriaceae bacterium NR016
12 reactions and 9 genes.
The model file names no subsystems; reactions are grouped by the subsystem or pathway that their identifiers have in BiGG, VMH, KEGG or MetaCyc, so a group may be only a fragment of its pathway.
Identifiers like gva:HMPREF0424_0647 are KEGG genes, often of other species, which seem to stand in for this genome's matching genes.

- trans-4-Hydroxy-L-proline + NAD <-> 3-Hydroxy-L-1-pyrroline-5-carboxylate + NADH + 2 H+ in the cytosol. HPROa (EC 1.5.1.2), encoded by gva:HMPREF0424_0647.
- NADP + trans-4-Hydroxy-L-proline <-> NADPH + 2 H+ + 3-Hydroxy-L-1-pyrroline-5-carboxylate in the cytosol. L-hydroxyproline dehydrogenase (NADP) (EC 1.5.1.2), encoded by gva:HMPREF0424_0647.
- gamma-L-Glutamylputrescine + H2O + O2 -> gamma-glutamyl-gamma-butyraldehyde + H2O2 + NH3 in the cytosol. rxn05124 (EC 1.4.3.-, 1.4.3.M3), encoded by bac:BamMC406_5161.
- 4-Guanidinobutanamide + H2O -> 4-Guanidinobutanoate + NH3 in the cytosol. 4-Guanidinobutanamide amidohydrolase (EC 3.5.1.4), encoded by lagg:B0E33_10030.
- (2S,4R)-2-amino-4-hydroxypentanedioate + 2-Oxoglutarate <-> (2R)-2-hydroxy-4-oxopentanedioate + L-Glutamate in the cytosol. L-erythro-4-Hydroxyglutamate:2-oxoglutarate aminotransferase (EC 2.6.1.1, 2.6.1.23), encoded by gva:HMPREF0424_1220.
- ATP + L-Glutamate <-> ADP + L-Glutamyl 5-phosphate in the cytosol. ATP-L-glutamate 5-phosphotransferase (EC 2.7.2.11), encoded by gva:HMPREF0424_1221.
- L-Glutamyl 5-phosphate + NADPH + H+ -> L-Glutamate5-semialdehyde + NADP + Phosphate in the cytosol. Glutamate-5-Semialdehyde Dehydrogenase, Glyoxysome (EC 1.2.1.41), encoded by gva:HMPREF0424_1018.
- Ornithine -> L-Proline + NH3 in the cytosol. L-Ornithine Ammonia-Lyase (Cyclizing; L-Proline-Forming) (EC 4.3.1.12), encoded by car:cauri_1343.
- L-Proline + NADP <-> 1-Pyrroline-5-carboxylate + NADPH + 2 H+ in the cytosol. 1-pyrroline-5-carboxylate reductase (EC 1.5.1.2), encoded by gva:HMPREF0424_0647.
- NAD + L-Proline <-> NADH + 2 H+ + 1-Pyrroline-5-carboxylate in the cytosol. 1-pyrroline-5-carboxylate reductase (EC 1.5.1.2), encoded by gva:HMPREF0424_0647.
- L-Proline -> D-Proline in the cytosol. Proline Racemase (EC 5.1.1.4), encoded by hdi:HDIA_0807.
- Acetyl-CoA + Putrescine -> N-Acetylputrescine + CoA + H+ in the cytosol. Acetyl-Coa:Putrescine N-Acetyltransferase (EC 2.3.1.57), encoded by vmi:AL543_00640.

Genes: gva:HMPREF0424_0647, gva:HMPREF0424_1018, bac:BamMC406_5161, hdi:HDIA_0807, gva:HMPREF0424_1221, lagg:B0E33_10030, gva:HMPREF0424_1220, car:cauri_1343, vmi:AL543_00640